One subsystem of AGORA2 Streptococcus sanguinis SK1056, a genome-scale metabolic model of Streptococcus sanguinis SK1056, version 2.01: 151 reactions and 123 genes.

1. Demand for ATP, Cytosolic
   ATP + H2O → ADP + H+ + phosphate  (cytosol)
   MetaNetX MNXR892

2. DNA replication
   → DNA replication  (cytosol)
   Genes: HMPREF9393_RS01250 and (HMPREF9393_RS02865 or WP_042762849.1) and unknown genes and HMPREF9393_RS05605 and (WP_042762851.1 or HMPREF9393_RS03045) and (HMPREF9393_RS04915 or WP_002921716.1 or WP_000196745.1) and (WP_042762929.1 or HMPREF9393_RS04645 or WP_002921648.1) and HMPREF9393_RS08965 and HMPREF9393_RS05425 and HMPREF9393_RS01610 and HMPREF9393_RS11350 and unknown gene and HMPREF9393_RS00530 and (HMPREF9393_RS10950 or DQM63_RS10415 [WP_002896737.1] or WP_002923303.1) and (HMPREF9393_RS00275 or WP_002905143.1) and HMPREF9393_RS02820 and HMPREF9393_RS04800 and HMPREF9393_RS04770 and HMPREF9393_RS00150 and HMPREF9393_RS04105 and (WP_002894610.1 or HMPREF9393_RS00280) and HMPREF9393_RS08960

3. Protein biosynthesis
   → Protein biosynthesis  (cytosol)
   Genes: HMPREF9393_RS06150 and HMPREF9393_RS09660 and HMPREF9393_RS09675 and HMPREF9393_RS03805 and HMPREF9393_RS09615 and HMPREF9393_RS07770 and HMPREF9393_RS09150 and HMPREF9393_RS08180 and HMPREF9393_RS09625 and HMPREF9393_RS07465 and HMPREF9393_RS07390 and HMPREF9393_RS06870 and HMPREF9393_RS09585 and HMPREF9393_RS02170 and (HMPREF9393_RS11355 or WP_042763163.1) and HMPREF9393_RS11200 and HMPREF9393_RS00605 and unknown gene and HMPREF9393_RS01175 and HMPREF9393_RS09025 and HMPREF9393_RS09450 and HMPREF9393_RS09670 and HMPREF9393_RS09590 and HMPREF9393_RS09685 and HMPREF9393_RS09710 and HMPREF9393_RS04505 and (HMPREF9393_RS02255 or HMPREF9393_RS07810) and HMPREF9393_RS10945 and unknown gene and HMPREF9393_RS01395 and HMPREF9393_RS03815 and HMPREF9393_RS09635 and HMPREF9393_RS03605 and HMPREF9393_RS01535 and unknown gene and (WP_002922808.1 or HMPREF9393_RS08915) and HMPREF9393_RS02640 and HMPREF9393_RS01540 and HMPREF9393_RS10285 and HMPREF9393_RS02675 and HMPREF9393_RS06140 and HMPREF9393_RS09595 and HMPREF9393_RS07650 and HMPREF9393_RS09825 and HMPREF9393_RS09600 and HMPREF9393_RS08445 and HMPREF9393_RS07655 and HMPREF9393_RS09620 and HMPREF9393_RS09680 and HMPREF9393_RS09470 and HMPREF9393_RS04925 and (HMPREF9393_RS06155 or HMPREF9393_RS09530) and HMPREF9393_RS07345 and HMPREF9393_RS09640 and HMPREF9393_RS04495 and HMPREF9393_RS09725 and HMPREF9393_RS05270 and HMPREF9393_RS00090 and HMPREF9393_RS11205 and HMPREF9393_RS09650 and HMPREF9393_RS09115 and HMPREF9393_RS09630 and HMPREF9393_RS05705 and HMPREF9393_RS03610 and HMPREF9393_RS03940 and HMPREF9393_RS09645 and HMPREF9393_RS10955 and HMPREF9393_RS09690 and HMPREF9393_RS00920 and HMPREF9393_RS07350 and HMPREF9393_RS11020 and HMPREF9393_RS09715 and HMPREF9393_RS09610 and HMPREF9393_RS06145 and HMPREF9393_RS09605 and HMPREF9393_RS02515 and HMPREF9393_RS09655

4. RNA transcription
   → RNA transcription  (cytosol)
   Genes: HMPREF9393_RS03680 and HMPREF9393_RS01215 and HMPREF9393_RS01220 and (WP_002922388.1 or HMPREF9393_RS01245 or rnc [WP_002913383.1]) and HMPREF9393_RS02550 and unknown genes and HMPREF9393_RS11130 and (rpoD [WP_002897871.1] or HMPREF9393_RS04910) and HMPREF9393_RS09720 and (HMPREF9393_RS07790 or rnpA [WP_002893914.1]) and HMPREF9393_RS09840 and HMPREF9393_RS09835

Boundary reactions, cytosol, leaves the system: 2-(Hydroxymethyl)phenol; 5-Methylthio-D-ribose; Hydroquinone; Sodium; 5-Deoxyadenosine; teichuronic acid (GlcA + GalNac, 45 repeating unit).

Boundary reactions, cytosol, both ways: 4,5-dihydroxy-2,3-pentanedione; Produced biomass; Peptidoglycan polymer (n-1 subunits).

Boundary reactions, extracellular space, both ways: meso-2,6-Diaminoheptanedioate; 4-Aminobenzoate; 7-Aminoclonazepam; chenodeoxycholate; Acetate; Acetaldehyde; N-acetyl-D-glucosamine; N-acetylneuraminate; Adenine; Adenosylcobalamin; L-alanine; L-alanyl-L-aspartate; L-alanyl-L-glutamine; L-alanyl-L-glutamate; L-alanylglycine; L-alanyl-L-histidine; L-alanyl-L-leucine; L-alanyl-L-threonine; 7-Amino Nitrozepam; L-arabinose; Arbutin; L-arginine; L-aspartate; Biotin; calcium(2+); Cob(I)alamin; Cob(II)alamin; Cadmium; cellobiose; L-cysteinylglycine; Chloramphenicol; Cholate; Chloride; Carbon dioxide; Co2+; Cu2+; L-cysteine; Clonazepam; deoxycholic acid; Gemcitabine; 2,2-Difluorodeoxyuridine; glycochenodeoxycholate; Ethanolamine; Ethanol; Fe3+; Folate; Formate; D-Fructose; D-Galactose; galactitol; D-Glucosamine; glycolaldehyde; glycocholate; D-glucose; L-glutamine; L-glutamate; Glycine; Glycyl-L-asparagine; Glycyl-L-aspartate; glycine betaine; Glycerol; Gly-Cys; Glycyl-L-glutamine; Glycyl-L-glutamate; Glycylleucine; Glycyl-L-methionine; Glycylphenylalanine; Glycylproline; Glycyl-L-tyrosine; Guanine; proton; Water; Hydrogen peroxide; Hydrogen sulfide; Hg2+; L-histidine; L-isoleucine; potassium; L-lactate; Lactulose; Lactose; L-leucine; L-lysine; Maltose; Maltohexaose; maltotriose; D-Mannose; mannotriose (beta-1,4); D-Methionine; L-methionine; L-methionyl-L-alanine; L-methionine-R-sulfoxide; L-Methionine Sulfoxide; magnesium; Mn2+; D-Mannitol; Menaquinone 8; Sodium; Nicotinate; Nicotinamide; Nitrosochloramphenicol; Ammonium; NMN; Nitrazepam, Benzalin, Neozepam; O2; Ornithine; Lead; L-phenylalanine; Protoheme; hydrogenphosphate; (R)-Pantothenate; L-proline; Putrescine; Pyridoxamine; Pyridoxal; Pyridoxine; Ubiquinone-8; Riboflavin; Salicin; D-glucitol; L-serine; sulfate; Spermidine; Stachyose; Succinate; Sucrose; Taurine; taurocholate; taurochenodeoxycholate; Taurodeoxycholic acid; Thiamin; L-threonine; Trehalose; L-tryptophan; L-tyrosine; uracil; L-valine; Zinc.

Subsystem: Exchange/demand reaction